One subsystem of Path2Models BMID000000140218, a genome-scale metabolic model of Pseudomonas stutzeri (strain ATCC 17588 / DSM 5190 / CCUG 11256 / JCM 5965 / LMG 11199 / NCIMB 11358 / Stanier 221): 2 reactions and 3 genes.
The model assigns no subsystems; reactions are grouped by the KEGG pathway of their KEGG reaction, so a group may be only a fragment of its pathway. Arrows are two-way because the pipeline did not curate directions.

1. 1-hydroxymethylnaphthalene:NAD+ oxidoreductase, EC 1.1.1.1
   H(+) + NADH(2-) + 1-naphthaldehyde ⇌ (1-naphthyl)methanol + NAD(+)  (intracellular)
   Genes: PSTAB_0773 or PSTAB_1467 or PSTAB_4136
   KEGG R06917

2. (2-naphthyl)methanol:NAD+ oxidoreductase, EC 1.1.1.1, 1.1.1.90
   H(+) + NADH(2-) + 2-naphthaldehyde ⇌ (2-naphthyl)methanol + NAD(+)  (intracellular)
   Genes: PSTAB_0773 or PSTAB_1467 or PSTAB_4136
   KEGG R06927

Subsystem: Naphthalene degradation